One subsystem of C_ramosum (behzadk/ParaGEM), a genome-scale metabolic model of an organism or community that the file does not name: 7 reactions and 5 genes.
The model file names no subsystems; reactions are grouped by the subsystem or pathway that their identifiers have in BiGG, VMH, KEGG or MetaCyc, so a group may be only a fragment of its pathway.

- CoA + S Succinyldihydrolipoamide -> Succinyl-CoA + Dihydrolipoamide in the cytosol. Oxoglutarate dehydrogenase (dihydrolipoamide S-succinyltransferase) (EC 2.3.1.61), no gene assigned.
- Fumarate + H2O <-> L-Malate in the cytosol. Fumarase (EC 4.2.1.2), encoded by EDS18754_1 and EDS18755_1.
- L-Malate + NAD+ <-> H+ + NADH + Oxaloacetate in the cytosol. Malate dehydrogenase (EC 1.1.1.37), encoded by EDS19282_1.
- Acetyl-CoA + H2O + Oxaloacetate -> Citrate + CoA + H+ in the cytosol. Citrate synthase (EC 2.3.3.3), encoded by EDS18462_1.
- Citrate <-> Isocitrate in the cytosol. Aconitase (EC 4.2.1.3), encoded by EDS18185_1.
- Cis-Aconitate + H2O <-> Isocitrate in the cytosol. Aconitase (half-reaction B, Isocitrate hydro-lyase) (EC 4.2.1.3), encoded by EDS18185_1.
- Citrate <-> Cis-Aconitate + H2O in the cytosol. Aconitase (half-reaction A, Citrate hydro-lyase) (EC 4.2.1.3), encoded by EDS18185_1.

Subsystem: Citric Acid Cycle